One subsystem of KBase model GCF_000183385.1, a genome-scale metabolic model of Mycoplasmopsis bovis PG45: 3 reactions.
The model file names no subsystems; reactions are grouped by the subsystem or pathway that their identifiers have in BiGG, VMH, KEGG or MetaCyc, so a group may be only a fragment of its pathway.

1. thiazole phosphate synthesis
   ATP + L-Tyrosine + L-Cysteine + 1-deoxy-D-xylulose5-phosphate → H2O + CO2 + PPi + AMP + L-Alanine + 2 H+ + 4-Methyl-5--2-phosphoethyl-thiazole + 4-Hydroxy-benzylalcohol  (cytosol)

2. protoporphyrinogen oxidase (anaerobic), EC 1.3.3.4
   3 Fumarate + ProtoporphyrinogenIX → 3 Succinate + Protoporphyrin  (cytosol)

3. S-adenosylmethione:2-demethylmenaquinone methyltransferase
   S-Adenosyl-L-methionine + 2-Demethylmenaquinone 8 → S-Adenosyl-homocysteine + H+ + Menaquinone 8  (cytosol)

Subsystem: Cofactor and Prosthetic Group Biosynthesis